Cardiolipin Biosynthesis CL(16:0/a-17:0/19:0/a-25:0) (SMP0208357)

Organism: Homo sapiens
Category: Metabolite Pathway / Metabolic

Description
Cardiolipin (CL) is an important component of the inner mitochondrial membrane where it constitutes about 20% of the total lipid composition. It is essential for the optimal function of numerous enzymes that are involved in mitochondrial energy metabolism (Wikipedia). Cardiolipin biosynthesis occurs mainly in the mitochondria, but there also exists an alternative synthesis route for CDP-diacylglycerol that takes place in the endoplasmic reticulum. This second route may supplement this pathway. All membrane-localized enzymes are coloured dark green in the image. First, dihydroxyacetone phosphate (or glycerone phosphate) from glycolysis is used by the cytosolic enzyme glycerol-3-phosphate dehydrogenase [NAD(+)] to synthesize sn-glycerol 3-phosphate. Second, the mitochondrial outer membrane enzyme glycerol-3-phosphate acyltransferase esterifies an acyl-group to the sn-1 position of sn-glycerol 3-phosphate to form 1-acyl-sn-glycerol 3-phosphate (lysophosphatidic acid or LPA). Third, the enzyme 1-acyl-sn-glycerol-3-phosphate acyltransferase converts LPA into phosphatidic acid (PA or 1,2-diacyl-sn-glycerol 3-phosphate) by esterifying an acyl-group to the sn-2 position of the glycerol backbone. PA is then transferred to the inner mitochondrial membrane to continue cardiolipin synthesis. Fourth, magnesium-dependent phosphatidate cytidylyltransferase catalyzes the conversion of PA into CDP-diacylglycerol. Fifth, CDP-diacylglycerol--glycerol-3-phosphate 3-phosphatidyltransferase synthesizes phosphatidylglycerophosphate (PGP). Sixth, phosphatidylglycerophosphatase and protein-tyrosine phosphatase dephosphorylates PGP to form phosphatidylglycerol (PG). Last, cardiolipin synthase catalyzes the synthesis of cardiolipin by transferring a phosphatidyl group from a second CDP-diacylglycerol to PG. It requires a divalent metal cation cofactor.

References
PMID 16678169, PMID 21173190, PMID 22409430, PMID 18238778, PMID 24549054, PMID 7772607, PMID 14702039, PMID 17974005